One subsystem of starting_model (opencobra/cobratoolbox), a genome-scale metabolic model of Homo sapiens: 13 reactions and 24 genes.

1. Dihydroxyacetone phosphate acyltransferase
   Dihydroxyacetone phosphate + R total Coenzyme A → CoA + acyl-dihydroxyacetone phosphate  (cytosol)
   Genes: GNPAT

2. Dihydroxyacetone phosphate acyltransferase
   R total Coenzyme A + Dihydroxyacetone phosphate → CoA + acyl-dihydroxyacetone phosphate  (peroxisome)
   Genes: GNPAT

3. Glycerol-3-phosphate acyltransferase
   R total Coenzyme A + Glycerol 3-phosphate → CoA + lysophosphatidic acid  (cytosol)
   Genes: GPAM

4. 1-acylglycerol-3-phosphate O-acyltransferase 1
   R total 2 coenzyme A + lysophosphatidic acid → CoA + phosphatidate(2-)  (cytosol)
   Genes: (AGPAT2) or (GPAT4) or (AGPAT4) or (AGPAT3) or (AGPAT3) or (AGPAT5) or (AGPAT1)

5. Phosphatidic acid phosphatase
   H2O + phosphatidate(2-) → phosphate + diglyceride  (cytosol)
   Genes: (PLPP2) or (PLPP1) or (PLPP3) or (PLPP1)

6. Diacylglycerol acyltransferase
   R total 3 Coenzyme A + diglyceride → CoA + triglyceride  (cytosol)
   Genes: (DGAT1) or (DGAT2)

7. Lipase
   H2O + triglyceride → H+ + R total 3 position + diglyceride  (cytosol)
   Genes: LPL

8. Lipase
   H2O + diglyceride → H+ + R total + monoacylglycerol 2  (cytosol)
   Genes: LPL

9. Lipase
   H2O + monoacylglycerol 2 → H+ + R total 2 position + Glycerol  (cytosol)
   Genes: (MGLL) or (MGLL)

10. Monoacylglycerol acyltransferase
   R total Coenzyme A + monoacylglycerol 2 → CoA + diglyceride  (cytosol)
   Genes: (MOGAT1) or (MOGAT2)

11. Glycerol-3-phosphate acyltransferase
   R total Coenzyme A + Glycerol 3-phosphate → CoA + lysophosphatidic acid  (mitochondrion)
   Genes: GPAM

12. Phospholipase
   H2O + phosphatidylglycerol(1-) → H+ + 1 acyl phosphoglycerol + R total 2 position  (extracellular space)
   Genes: PLA2G3

13. LPSe
   H2O + triglyceride → H+ + diglyceride + R total 3 position  (extracellular space)
   Genes: (LIPC) or (LIPG) or (PNLIPRP1) or (LIPF) or (PNLIPRP2) or (PNLIP)

Subsystem: Triacylglycerol Synthesis